oleate beta-oxidation in an organism or community that the file does not name
Subsystem of Leptolyngbya_sp.O-77 (paromita98/RECONSTRUCTION-OF-GENOME-SCALE-METABOLIC-MODEL), a genome-scale metabolic model of an organism or community that the file does not name. It holds 33 reactions and 1 gene.

reaction | equation | compartment | EC | gene rule | PMID
Butanoate:CoA ligase (AMP-forming) | ATP + CoA + Butyrate -> PPi + H+ + AMP + Butyryl-CoA | cytosol | 6.2.1.2, 6.2.1.3 | NZ_AP017367_1_2399742_2401505 | -
Palmitate:CoA ligase (AMP-forming) | ATP + CoA + Palmitate -> PPi + H+ + AMP + Palmitoyl-CoA | cytosol | 6.2.1.2, 6.2.1.3 | NZ_AP017367_1_2399742_2401505 | -
FACOAL140(ISO) | ATP + CoA + fa1 -> PPi + AMP + fa1coa | cytosol | 6.2.1.2, 6.2.1.3 | NZ_AP017367_1_2399742_2401505 | -
FACOAL150(anteiso) | ATP + CoA + fa4 -> PPi + AMP + fa4coa | cytosol | 6.2.1.2, 6.2.1.3 | NZ_AP017367_1_2399742_2401505 | -
FACOAL150(ISO) | ATP + CoA + fa3 -> PPi + AMP + fa3coa | cytosol | 6.2.1.2, 6.2.1.3 | NZ_AP017367_1_2399742_2401505 | -
FACOAL160(ISO) | ATP + CoA + fa6 -> PPi + AMP + fa6coa | cytosol | 6.2.1.2, 6.2.1.3 | NZ_AP017367_1_2399742_2401505 | -
FACOAL170(anteiso) | ATP + CoA + fa12 -> PPi + AMP + fa12coa | cytosol | 6.2.1.2, 6.2.1.3 | NZ_AP017367_1_2399742_2401505 | -
FACOAL170(ISO) | ATP + CoA + fa11 -> PPi + AMP + fa11coa | cytosol | 6.2.1.2, 6.2.1.3 | NZ_AP017367_1_2399742_2401505 | -
acyl-coenzyme A ligase | ATP + CoA + Myristic acid -> PPi + H+ + AMP + Myristoyl-CoA | cytosol | 6.2.1.2, 6.2.1.3 | NZ_AP017367_1_2399742_2401505 | -
fatty-acid-CoA ligase (decanoate transport via vectoral Co-A coupling) | ATP [cytosol] + CoA [cytosol] + H+ [extracellular space] + Decanoate [extracellular space] -> PPi [cytosol] + 2 H+ [cytosol] + AMP [cytosol] + Decanoyl-CoA [cytosol] | several | 6.2.1.2, 6.2.1.3 | NZ_AP017367_1_2399742_2401505 | -
fatty-acid-CoA ligase (dodecanoate transport via vectoral Co-A coupling) | ATP [cytosol] + CoA [cytosol] + H+ [extracellular space] + ddca [extracellular space] -> PPi [cytosol] + 2 H+ [cytosol] + AMP [cytosol] + Lauroyl-CoA [cytosol] | several | 6.2.1.2, 6.2.1.3 | NZ_AP017367_1_2399742_2401505 | -
fatty-acid-CoA ligase (tetradecanoate transport via vectoral Co-A coupling) | ATP [cytosol] + CoA [cytosol] + H+ [extracellular space] + Myristic acid [extracellular space] -> PPi [cytosol] + 2 H+ [cytosol] + AMP [cytosol] + Myristoyl-CoA [cytosol] | several | 6.2.1.2, 6.2.1.3 | NZ_AP017367_1_2399742_2401505 | -
fatty-acid-CoA ligase (tetradecenoate transport via vectoral Co-A coupling) | ATP [cytosol] + CoA [cytosol] + H+ [extracellular space] + tetradecenoate [extracellular space] -> PPi [cytosol] + H+ [cytosol] + AMP [cytosol] + Tetradecenoyl-CoA [cytosol] | several | 6.2.1.2, 6.2.1.3 | NZ_AP017367_1_2399742_2401505 | -
fatty-acid-CoA ligase (hexadecanoate transport via vectoral Co-A coupling) | ATP [cytosol] + CoA [cytosol] + H+ [extracellular space] + Palmitate [extracellular space] -> PPi [cytosol] + 2 H+ [cytosol] + AMP [cytosol] + Palmitoyl-CoA [cytosol] | several | 6.2.1.2, 6.2.1.3 | NZ_AP017367_1_2399742_2401505 | -
fatty-acid-CoA ligase (hexadecenoate transport via vectoral Co-A coupling) | ATP [cytosol] + CoA [cytosol] + H+ [extracellular space] + hexadecenoate [extracellular space] -> PPi [cytosol] + H+ [cytosol] + AMP [cytosol] + Hexadecenoyl-CoA [cytosol] | several | 6.2.1.2, 6.2.1.3 | NZ_AP017367_1_2399742_2401505 | -
fatty-acid-CoA ligase (octadecanoate transport via vectoral Co-A coupling) | ATP [cytosol] + CoA [cytosol] + H+ [extracellular space] + ocdca [extracellular space] -> PPi [cytosol] + 2 H+ [cytosol] + AMP [cytosol] + strcoa [cytosol] | several | 6.2.1.2, 6.2.1.3 | NZ_AP017367_1_2399742_2401505 | -
fatty-acid-CoA ligase (octadecenoate transport via vectoral Co-A coupling) | ATP [cytosol] + CoA [cytosol] + H+ [extracellular space] + octadecenoate [extracellular space] -> PPi [cytosol] + H+ [cytosol] + AMP [cytosol] + Octadecenoyl-CoA [cytosol] | several | 6.2.1.2, 6.2.1.3 | NZ_AP017367_1_2399742_2401505 | -
fatty-acid-CoA ligase (hexanoate transport via vectoral Co-A coupling) | ATP [cytosol] + CoA [cytosol] + H+ [extracellular space] + Hexanoate [extracellular space] -> PPi [cytosol] + 2 H+ [cytosol] + AMP [cytosol] + Hexanoyl-CoA [cytosol] | several | 6.2.1.2, 6.2.1.3 | NZ_AP017367_1_2399742_2401505 | -
fatty-acid-CoA ligase (octanoate transport via vectoral Co-A coupling) | ATP [cytosol] + CoA [cytosol] + H+ [extracellular space] + octanoate [extracellular space] -> PPi [cytosol] + 2 H+ [cytosol] + AMP [cytosol] + Octanoyl-CoA [cytosol] | several | 6.2.1.2, 6.2.1.3 | NZ_AP017367_1_2399742_2401505 | -
octanoyl-CoA ligase | ATP + CoA + octanoate -> PPi + H+ + AMP + Octanoyl-CoA | cytosol | 6.2.1.2, 6.2.1.3 | NZ_AP017367_1_2399742_2401505 | -
fatty-acid--CoA ligase (octadecynoate) | ATP + CoA + octadecynoate -> PPi + AMP + Octadecynoyl-CoA | cytosol | 6.2.1.2, 6.2.1.3 | NZ_AP017367_1_2399742_2401505 | -
acyl-coenzyme A ligase | ATP + CoA + ocdca -> PPi + H+ + AMP + strcoa | cytosol | 6.2.1.2, 6.2.1.3 | NZ_AP017367_1_2399742_2401505 | -
acyl-coenzyme A ligase | ATP + CoA + ddca -> PPi + H+ + AMP + Lauroyl-CoA | cytosol | 6.2.1.2, 6.2.1.3 | NZ_AP017367_1_2399742_2401505 | -
fatty-acid--CoA ligase (decanoate), peroxisomal | ATP + CoA + Decanoate -> PPi + H+ + AMP + Decanoyl-CoA | cytosol | 6.2.1.2, 6.2.1.3 | NZ_AP017367_1_2399742_2401505 | -
fatty-acid--CoA ligase (Iso-C16:1) | ATP + CoA + Fatty acid (Iso-C16:1) <-> PPi + H+ + AMP + Iso-C16:1 CoA | cytosol | 6.2.1.2, 6.2.1.3 | NZ_AP017367_1_2399742_2401505 | -
fatty-acid--CoA ligase (anteiso-C17:1) | ATP + CoA + Fatty acid (Anteiso-C17:1) <-> PPi + H+ + AMP + Anteiso-C17:1 CoA | cytosol | 6.2.1.2, 6.2.1.3 | NZ_AP017367_1_2399742_2401505 | -
fatty-acid--CoA ligase (Iso-C17:1) | ATP + CoA + Fatty acid (Iso-C17:1) <-> PPi + H+ + AMP + Iso-C17:1 CoA | cytosol | 6.2.1.2, 6.2.1.3 | NZ_AP017367_1_2399742_2401505 | -
fatty-acid--CoA ligase (Iso-C14:0) | ATP + CoA + fa1 -> PPi + AMP + Iso-C14:0 CoA | cytosol | 6.2.1.2, 6.2.1.3 | NZ_AP017367_1_2399742_2401505 | -
fatty-acid--CoA ligase (anteiso-C15:0) | ATP + CoA + fa4 -> PPi + AMP + Anteiso-C15:0 CoA | cytosol | 6.2.1.2, 6.2.1.3 | NZ_AP017367_1_2399742_2401505 | -
fatty-acid--CoA ligase (Iso-C15:0) | ATP + CoA + fa3 -> PPi + AMP + Iso-C15:0 CoA | cytosol | 6.2.1.2, 6.2.1.3 | NZ_AP017367_1_2399742_2401505 | -
fatty-acid--CoA ligase (Iso-C16:0) | ATP + CoA + fa6 -> PPi + AMP + Iso-C16:0 CoA | cytosol | 6.2.1.2, 6.2.1.3 | NZ_AP017367_1_2399742_2401505 | -
fatty-acid--CoA ligase (Iso-C17:0) | ATP + CoA + fa11 -> PPi + AMP + Iso-C17:0 CoA | cytosol | 6.2.1.2, 6.2.1.3 | NZ_AP017367_1_2399742_2401505 | -
acyl coa transferase (c18:1(c9)) | ATP + CoA + Oleate -> PPi + H+ + AMP + cis-octadec-9-enoyl-coa | cytosol | 6.2.1.2, 6.2.1.3 | NZ_AP017367_1_2399742_2401505 | -